Glycine, serine and threonine metabolism in [Eubacterium] sp. ER2 (metagenomic species pangenome msp_1084)
Subsystem of Gut microbiome atlas model msp_1084, a genome-scale metabolic model of [Eubacterium] sp. ER2 (metagenomic species pangenome msp_1084). It holds 13 reactions.
The model file names no subsystems; reactions are grouped by the subsystem or pathway that their identifiers have in BiGG, VMH, KEGG or MetaCyc, so a group may be only a fragment of its pathway.

- CoA + L-2-Amino-acetoacetate -> Acetyl-CoA + Glycine in the cytosol. Succinyl-CoA:glycine C-succinyl-transferase(decarboxylating) (EC 2.3.1.29, 2.3.1.37), no gene assigned.
- 2-Oxoglutarate + Glycine <-> L-Glutamate + Glyoxalate in the cytosol. Glycine:2-oxoglutarate aminotransferase (EC 2.6.1.4), no gene assigned.
- 2-Oxoglutarate + phosphoserine <-> L-Glutamate + 3-Phosphonooxypyruvate in the cytosol. 3-Phosphoserine:2-oxoglutarate aminotransferase (EC 2.6.1.52), no gene assigned.
- NADH + H+ + 3-Phosphonooxypyruvate -> NAD + 3-Phosphoglycerate in the cytosol. 3-Phospho-D-glycerate:NAD+ 2-oxidoreductase (EC 1.1.1.95), no gene assigned.
- H2O + Glycine + 5-10-Methylenetetrahydrofolate <-> L-Serine + Tetrahydrofolate in the cytosol. 5,10-Methylenetetrahydrofolate:glycine hydroxymethyltransferase (EC 2.1.2.1), no gene assigned.
- L-Serine -> NH3 + Pyruvate in the cytosol. L-serine ammonia-lyase (EC 4.2.1.13, 4.3.1.15, 4.3.1.17, 4.3.1.19), no gene assigned.
- Glycine + H+ + Lipoylprotein -> CO2 + S-Aminomethyldihydrolipoylprotein in the cytosol. glycine:lipoylprotein oxidoreductase (decarboxylating and (EC 1.4.4.2), no gene assigned.
- ATP + L-Aspartate + H+ <-> ADP + 4-Phospho-L-aspartate in the cytosol. ATP:L-aspartate 4-phosphotransferase (EC 2.7.2.4), no gene assigned.
- NADP + Phosphate + L-Aspartate4-semialdehyde <-> NADPH + 4-Phospho-L-aspartate in the cytosol. L-Aspartate-4-semialdehyde:NADP+ oxidoreductase (phosphorylating) (EC 1.2.1.11), no gene assigned.
- NADH + H+ + L-2-Amino-acetoacetate -> NAD + L-Threonine in the cytosol. L-Threonine:NAD+ oxidoreductase (EC 1.1.1.103), no gene assigned.
- H2O + O-Phospho-L-homoserine -> Phosphate + H+ + L-Threonine in the cytosol. O-Phospho-L-homoserine phospho-lyase (adding water) (EC 4.2.3.1, 4.2.99.2), no gene assigned.
- NAD + Dihydrolipolprotein <-> NADH + H+ + Lipoylprotein in the cytosol. dihydrolipoylprotein:NAD+ oxidoreductase (EC 1.8.1.4), no gene assigned.
- H+ + L-2,4-Diaminobutyrate -> CO2 + 1,3-Propanediamine in the cytosol. L-2,4-diaminobutanoate carboxy-lyase (EC 4.1.1.86), no gene assigned.